# Colanic Acid Building Blocks Biosynthesis (SMP0456136, PW474360)

Organism: Bacteroides plebeius
Category: Metabolite Pathway / Metabolic
Propagated by homology from SMP0000967

## Summary
The colonic acid building blocks biosynthesis starts with a Beta-D-Glucose undergoing a transport reaction mediated by a glucose PTS permease. The permease phosphorylates the Beta-D-Glucose, producing a Beta-D-Glucose 6-phosphate. This compound can either change to an Alpha-D-Glucose 6-phosphate spontaneously or into a fructose 6-phosphate through a glucose-6-phosphate isomerase. The latter compound can also be present in E.coli through the interaction of D-fructose and a mannose PTS permease which phosphorylate the D-fructose. Fructose 6-phosphate interacts in a reversible reaction with mannose-6-phosphate isomerase in order to produce a Alpha-D-mannose 6-phosphate. This compound can also be present in E.coli through the interaction of Alpha-D-mannose and a mannose PTS permease which phosphorylates the alpha-D-mannose. Alpha-D-mannose 6-phosphate interacts in a reversible reaction with a phosphomannomutase to produce a alpha-D-mannose 1-phosphate. This compound in turn with a hydrogen ion and gtp undergoes a reaction with a mannose-1-phosphate guanylyltransferase, releasing a pyrophosphate and producing a guanosine diphosphate mannose. Guanosine diphosphate mannose interacts with gdp-mannose 4,6-dehydratase releasing a water, and gdp-4-dehydro-6-deoxy-D-mannose. This compound in turn with hydrogen ion and NADPH interact with GDP-L-fucose synthase releasing NADP and producing a GDP-L-fucose. The Alpha-D-Glucose 6-phosphate interacts in a reversible reaction with phosphoglucomutase-1 to produce a alpha-D-glucose 1-phosphate. This in turn with UTP and hydrogen ion interact with UTP--glucose-1-phosphate uridyleltransferase releasing a pyrophosphate and UDP-glucose. UDP-glucose can either interact with galactose-1-phosphate uridylyltransferase to produce a UDP-galactose or in turn with NAD and water interact with UDP-glucose 6-dehydrogenase releasing a NADH and a hydrogen ion and producing a UDP-glucuronate. GDP-L-fucose, UDP-glucose, UDP-galactose and UDP-glucuronate are sugars that need to be activated in the form of nucleotide sugar prior to their assembly into colanic acid, also known as M antigen. Colanic acid is an extracellular polysaccharide which has been linked to a cluster of 19 genes(wca).